One subsystem of sf301 (PaulineGHG/aucomana), a genome-scale metabolic model of an organism or community that the file does not name: 8 reactions and 25 genes.

1. 2-oxoglutarate dehydrogenase complex
   2-oxoglutarate + CoA + NAD+ -> succinyl-CoA + CO2 + NADH  (cytosol)
   Genes: (SF0571) or (SF0113) or (SF0570)

2. succinyl-CoA synthetase
   succinate + CoA + ATP <-> succinyl-CoA + ADP + phosphate  (cytosol)
   Genes: (SF0568) or (SF0569)

3. fumarase B, fumarate hydratase Class I
   (S)-malate <-> H2O + fumarate  (cytosol)
   Genes: (SF4101) or (SF1634) or (SF1635)

4. RXN-14971
   an electron-transfer quinone + succinate <-> an electron-transfer quinol + fumarate  (cytosol)
   Genes: (SF0574) or (SF4311) or (SF0573) or (SF4312) or (SF0109) or (SF0576) or (SF4309) or (SF0575) or (SF4310)

5. malate dehydrogenase
   (S)-malate + NAD+ <-> oxaloacetate + NADH + H+  (cytosol)
   Genes: (SF3276) or (SF1746) or (SF0751) or (SF3619)

6. citrate synthase
   acetyl-CoA + H2O + oxaloacetate -> citrate + CoA + H+  (cytosol)
   Genes: SF0577

7. aconitate hydrase B
   citrate <-> cis-aconitate + H2O  (cytosol)
   Genes: (SF0892) or (SF0115) or (SF1280)

8. cis-aconitate hydratase
   cis-aconitate + H2O <-> D-threo-isocitrate  (cytosol)
   Genes: (SF0892) or (SF0115) or (SF1280)

Genes: SF0571, SF0113, SF0570, SF0892, SF0115, SF1280, SF0577, SF4101, SF1634, SF1635, SF3276, SF1746, SF0751, SF3619, SF0574, SF4311, SF0573, SF4312, SF0109, SF0576, SF4309, SF0575, SF4310, SF0568, SF0569

Subsystem: TCA cycle II (plants and fungi)